One subsystem of 471189.9 (emmamglass/ProbioticsAndWomensHealth), a genome-scale metabolic model of Gordonibacter pamelaeae: 17 reactions and 28 genes.
The model file names no subsystems; reactions are grouped by the subsystem or pathway that their identifiers have in BiGG, VMH, KEGG or MetaCyc, so a group may be only a fragment of its pathway.
Gene identifiers with a prefix, such as rgu:A4W93_23555, appear to be sequence matches in KEGG and can belong to other species.

- UDP-L-Ara4O + L-Glutamate <=> UDP-L-Ara4N + 2-Oxoglutarate in the cytosol. rxn07474 (EC 2.6.1.87, 2.6.1.92), encoded by rgu:A4W93_23555 or ded:DHBDCA_p2675.
- UDP-L-Ara4FN + H+ + Undecaprenylphosphate <=> Undecaprenyl phosphate alpha-L-Ara4FN + UDP in the cytosol. Udp-4-Deoxy-4-Formamido-L-Arabinose:Undecaprenyl-Phosphate 4-Deoxy-4-Formamido-L-Arabinosyltransferase (EC 2.4.2.-, 2.7.8.30), encoded by ehl:EHLA_3079.
- NADP + UDP-MurNAc <=> NADPH + H+ + UDP-N-acetylglucosamine enolpyruvate in the cytosol. UDP-N-acetylmuramate:NADP+ oxidoreductase (EC 1.1.1.158, 1.3.1.98), encoded by ele:Elen_1438 or ele:Elen_2093.
- UDP-MurNAc + NAD <=> NADH + H+ + UDP-N-acetylglucosamine enolpyruvate in the cytosol. UDP-N-acetylmuramate:NADP+ oxidoreductase (EC 1.1.1.158, 1.3.1.98), encoded by ele:Elen_1438 or ele:Elen_2093.
- CDP-4-dehydro-3,6-dideoxy-D-glucose + H2O + NAD <=> CDP-4-dehydro-6-deoxy-D-glucose + NADH + H+ in the cytosol. CDP-4-dehydro-3,6-dideoxy-D-glucose:NAD+ 3-oxydoreductase (EC 1.17.1.1), encoded by nis:NIS_0087.
- H2O + NADP + CDP-4-dehydro-3,6-dideoxy-D-glucose <=> NADPH + H+ + CDP-4-dehydro-6-deoxy-D-glucose in the cytosol. CDP-4-dehydro-3,6-dideoxy-D-glucose:NADP+ 3-oxydoreductase (EC 1.17.1.1), encoded by nis:NIS_0087.
- N-Acetyl-beta-D-glucosamine <=> N-Acetyl-D-mannosamine in the cytosol. N-acetyl-D-glucosamine 2-epimerase (EC 5.1.3.8), encoded by gpa:GPA_21700.
- 2-acetamido-3-O-[(1R)-1-carboxylatoethyl]-2-deoxy-6-O-phosphonato-beta-D-glucopyranose + H2O <=> D-Lactate + N-Acetyl-D-glucosamine 6-phosphate in the cytosol. N-Acetylmuramate 6-Phosphate Hydro-Lyase (N-Acetyl-D-Glucosamine 6-Phosphate Forming) (EC 4.2.1.126), encoded by fro:AALO17_25360.
- N-Acetyl-D-glucosamine 6-phosphate + H2O <=> Acetate + D-Glucosamine phosphate in the cytosol. N-Acetyl-D-glucosamine-6-phosphate amidohydrolase (EC 3.5.1.25), encoded by phx:KGNDJEFE_02002 or eyy:EGYY_09880.
- D-Glucosamine phosphate + H2O <=> NH3 + 6-O-phosphonato-beta-D-fructofuranose in the cytosol. D-Glucosamine-6-Phosphate Aminohydrolase (Ketol Isomerizing) (EC 3.5.99.6), encoded by gpa:GPA_21740.
- D-Glucosamine phosphate <=> D-Glucosamine1-phosphate in the cytosol. Phosphoglucosamine Mutase (EC 5.4.2.10), encoded by eyy:EGYY_07390.
- Acetyl-CoA + D-Glucosamine1-phosphate => CoA + H+ + N-Acetyl-D-glucosamine1-phosphate in the cytosol. Glucosamine-1-Phosphate N-Acetyltransferase (EC 2.3.1.157), encoded by ele:Elen_2772.
- N-Acetyl-D-glucosamine1-phosphate + UTP <=> PPi + UDP-N-acetylglucosamine in the cytosol. Udp-N-Acetylglucosamine Diphosphorylase (EC 2.7.7.23), encoded by ele:Elen_2772.
- UDP-N-acetylglucosamine <=> UDP-N-acetyl-D-mannosamine in the cytosol. UDP-N-acetyl-D-glucosamine 2-epimerase (EC 5.1.3.14), encoded by gpa:GPA_01100 or gpa:GPA_20950.
- H2O + 2 NAD + UDP-N-acetyl-D-mannosamine <=> UDP-N-acetyl-D-mannosaminouronate + 2 NADH + 3 H+ in the cytosol. UDP-N-acetyl-D-mannosamine:NAD+ 1-oxidoreductase (EC 1.1.1.-, 1.1.1.336), encoded by gpa:GPA_20960 or eyy:EGYY_07120.
- UDP-N-acetylglucosamine + Phosphoenolpyruvate => UDP-N-acetylglucosamine enolpyruvate + Phosphate in the cytosol. Phosphoenolpyruvate:Udp-N-Acetyl-D-Glucosamine 1-Carboxyvinyl-Transferase (EC 2.5.1.7), encoded by gpa:GPA_31730 or psim:KR76_13505 or pei:H9L10_06595 or jli:EXU32_07655 or gob:Gobs_3103 or brv:CFK39_01265 or micg:GJV80_06325 or day:FV141_05865 or phw:G7075_05730 or jme:EEW87_008275.
- UDP-N-acetylglucosamine => UDP-2-acetamido-2,6-dideoxy-beta-L-arabino-4-hexulose + H2O in the cytosol. Udp-N-Acetylglucosamine Hydro-Lyase (Inverting; Udp-2-Acetamido-2,6-Dideoxy-Beta-L-Arabino-Hexos-4-Ulose-Forming) (EC 4.2.1.115), encoded by gah:GAH_01467.

Subsystem: Amino sugar and nucleotide sugar metabolism